One subsystem of Path2Models BMID000000141026, a genome-scale metabolic model of Methylococcus capsulatus (strain ATCC 33009 / NCIMB 11132 / Bath): 2 reactions and 2 genes.
The model assigns no subsystems; reactions are grouped by the KEGG pathway of their KEGG reaction, so a group may be only a fragment of its pathway. Arrows are two-way because the pipeline did not curate directions.

1. L-Phenylalanine:2-oxoglutarate aminotransferase, EC 2.6.1.1, 2.6.1.24, 2.6.1.42, 2.6.1.5, 2.6.1.57, 2.6.1.58, 2.6.1.60, 2.6.1.7, 2.6.1.9
   2-oxoglutarate + L-phenylalanine ⇌ keto-phenylpyruvate + L-glutamate  (intracellular)
   Genes: hisC or hisC or MCA_RS10785

2. L-phenylalanine:pyruvate aminotransferase, EC 2.6.1.58
   pyruvate + L-phenylalanine ⇌ keto-phenylpyruvate + L-alanine zwitterion  (intracellular)
   Genes: hisC or hisC or MCA_RS10785

Genes: hisC, MCA_RS10785

Subsystem: Tropane, piperidine and pyridine alkaloid biosynthesis